Transport, Outer Membrane Porin in an organism or community that the file does not name
Subsystem of bin_26_operams (gzampieri/coco_paper), a genome-scale metabolic model of an organism or community that the file does not name. It holds 21 reactions.
The model file names no subsystems; reactions are grouped by the subsystem or pathway that their identifiers have in BiGG, VMH, KEGG or MetaCyc, so a group may be only a fragment of its pathway.

reaction | equation | compartment | EC | gene rule | PMID
D-alanyl-D-alanine (DalaDala) transport via diffusion (extracellular to periplasm) | D-Alanyl-D-alanine [extracellular space] <=> D-Alanyl-D-alanine [periplasm] | several | - | - | -
Cadmium (Cd+2) transport via diffusion (extracellular to periplasm) | Cadmium [extracellular space] <=> Cadmium [periplasm] | several | - | - | -
Cobalt (Co+2) transport via diffusion (extracellular to periplasm) | Co2+ [extracellular space] <=> Co2+ [periplasm] | several | - | - | -
Copper (Cu+2) transport via diffusion (extracellular to periplasm) | Cu2+ [extracellular space] <=> Cu2+ [periplasm] | several | - | - | -
Decanoate transport via diffusion (extracellular to periplasm) | Decanoate (n-C10:0) [extracellular space] <=> Decanoate (n-C10:0) [periplasm] | several | - | - | -
Glycero-3-phosphoethanolamine transport via diffusion (extracellular to periplasm) | Sn-Glycero-3-phosphoethanolamine [extracellular space] <=> Sn-Glycero-3-phosphoethanolamine [periplasm] | several | - | - | -
D-gluconate transport via diffusion (extracellular to periplasm) | D-Gluconate [extracellular space] <=> D-Gluconate [periplasm] | several | - | - | -
Glucose transport via diffusion (extracellular to periplasm) | D-Glucose [extracellular space] <=> D-Glucose [periplasm] | several | - | - | -
H2O transport via diffusion (extracellular to periplasm) | H2O [extracellular space] <=> H2O [periplasm] | several | - | none (spontaneous) | -
Mercury (Hg+2) transport via diffusion (extracellular to periplasm) | Hg2+ [extracellular space] <=> Hg2+ [periplasm] | several | - | - | -
Methanesulfonate transport via diffusion (extracellular to periplasm) | Methanesulfonate [extracellular space] <=> Methanesulfonate [periplasm] | several | - | - | -
Ammonia transport via diffusion (extracellular to periplasm) | Ammonium [extracellular space] <=> Ammonium [periplasm] | several | - | none (spontaneous) | -
Nickel transport via diffusion (extracellular to periplasm) | Nickel [extracellular space] <=> Nickel [periplasm] | several | - | - | -
Octanoate transport via diffusion (extracellular to periplasm) | Octanoate (n-C8:0) [extracellular space] <=> Octanoate (n-C8:0) [periplasm] | several | - | - | -
Putrescine transport via diffusion (extracellular to periplasm) | Putrescine [extracellular space] <=> Putrescine [periplasm] | several | - | - | -
Ribose transport via diffusion (extracellular to periplasm) | D-Ribose [extracellular space] <=> D-Ribose [periplasm] | several | - | - | -
L-serine transport via diffusion (extracellular to periplasm) | L-Serine [extracellular space] <=> L-Serine [periplasm] | several | - | - | -
Sulfite transport via diffusion (extracellular to periplasm) | Sulfite [extracellular space] <=> Sulfite [periplasm] | several | - | - | -
Tetrathionate transport via diffusion extracellular to periplasm | Tetrathionate [extracellular space] <=> Tetrathionate [periplasm] | several | - | - | -
H2s transport via diffusion (extracellular to periplasm) | Hydrogen sulfide [extracellular space] <=> Hydrogen sulfide [periplasm] | several | - | - | -
Hydrogen transport via diffusion (extracellular to periplasm) | H2 [extracellular space] <=> H2 [periplasm] | several | - | - | -